One subsystem of Prokaryote_Universal (emmamglass/reconstructor), a genome-scale metabolic model of an organism or community that the file does not name: 14 reactions.
The model file names no subsystems; reactions are grouped by the subsystem or pathway that their identifiers have in BiGG, VMH, KEGG or MetaCyc, so a group may be only a fragment of its pathway.

reaction | equation | compartment | EC | gene rule | PMID
RXN-12721 | AMP + 2 H+ + Oxidized glutathione + Selenite <=> 2 GSH + Adenylylselenate | cytosol | 1.8.4.9 | - | -
RXN-12865 | NADPH + H+ + GSSeSG <=> NADP + GSH + (2S)-2-ammonio-5-{[(2R)-1-[(carboxylatomethyl)amino]-1-oxo-3-(selanylsulfanyl)propan-2-yl]amino}-5-oxopentanoate | cytosol | - | - | -
RXN-12867 | NADPH + (2S)-2-ammonio-5-{[(2R)-1-[(carboxylatomethyl)amino]-1-oxo-3-(selanylsulfanyl)propan-2-yl]amino}-5-oxopentanoate <=> NADP + GSH + Selenide | cytosol | - | - | -
O3-Acetyl-L-serine acetate-lyase (adding hydrogen sulfide) | O-Acetyl-L-serine + Selenide <=> Acetate + Selenocysteine | cytosol | 2.5.1.47 | - | -
O3-Acetyl-L-serine acetate-lyase (adding hydrogen sulfide) | O-Acetyl-L-serine + Selenide <=> Acetate + Selenocysteine | cytosol | 2.5.1.47 | - | -
O3-Acetyl-L-serine acetate-lyase (adding hydrogen sulfide) | O-Acetyl-L-serine + Selenide <=> Acetate + Selenocysteine | cytosol | 2.5.1.47 | - | -
O3-Acetyl-L-serine acetate-lyase (adding hydrogen sulfide) | O-Acetyl-L-serine + Selenide <=> Acetate + Selenocysteine | cytosol | 2.5.1.47 | - | -
RXN-11061 | S-Adenosyl-L-methionine + Selenocysteine <=> S-Adenosyl-homocysteine + H+ + Se-Methylselenocysteine | cytosol | 2.1.1.-, 2.1.1.280, 2.1.1.9 | - | -
O-phosphorylhomoserine phosphate-lyase (adding selenocysteine) | O-Phospho-L-homoserine + Selenocysteine <=> Phosphate + Selenocystathionine | cytosol | 2.5.1.-, 2.5.1.48 | - | -
O-phosphorylhomoserine phosphate-lyase (adding selenocysteine) | O-Phospho-L-homoserine + Selenocysteine <=> Phosphate + Selenocystathionine | cytosol | 2.5.1.-, 2.5.1.48 | - | -
RXN-12730 | 5-Methyltetrahydropteroyltri-L-glutamate + Selenohomocysteine <=> Selenomethionine + H4PteGlu3 | cytosol | 2.1.1.14 | - | -
RXN-12731 | H+ + Se-Methylselenomethionine <=> CO2 + DMSeP-amine | cytosol | - | - | -
RXN-12732 | H2O + O2 + DMSeP-amine <=> NH3 + H2O2 + 3-dimethylselenopropanal | cytosol | - | - | -
RXN-12762 | DMSeP <=> H+ + Acrylate + Dimethyl selenide | cytosol | 4.-.-.- | - | -

Subsystem: superpathway of seleno-compound metabolism